28025.291 (emmamglass/ProbioticsAndWomensHealth): Glycine, serine and threonine metabolism
Organism: Bifidobacterium animalis
18 reactions and 18 genes.
The model file names no subsystems; reactions are grouped by the subsystem or pathway that their identifiers have in BiGG, VMH, KEGG or MetaCyc, so a group may be only a fragment of its pathway.
The model names genes by KEGG entries, such as bla:BLA_1144. These are probably homologs, not this organism's own genes.

1. Rxn0-5234.M.Chlamyexp.L-Allo-Threonine (rxn38981_c), EC 4.1.2.48, 4.1.2.49, 4.1.2.5
   L-Allothreonine <=> Glycine + Acetaldehyde  (cytosol)
   Genes: bla:BLA_1144

2. Threonine Aldolase (rxn35214_c), EC 4.1.2.5
   L-Threonine <=> Glycine + Acetaldehyde  (cytosol)
   Genes: bla:BLA_1144

3. 5,10-Methylenetetrahydrofolate:glycine hydroxymethyltransferase (rxn38130_c), EC 2.1.2.1
   L-Serine + Tetrahydrofolate <=> H2O + Glycine + 5-10-Methylenetetrahydrofolate  (cytosol)
   Genes: min:Minf_1669

4. Homoserine Dehydrogenase (rxn27933_c), EC 1.1.1.3
   NAD + L-Homoserine <=> L-Aspartate4-semialdehyde + NADH + H+  (cytosol)
   Genes: bla:BLA_0616

5. Homoserine Dehydrogenase (rxn27932_c), EC 1.1.1.3
   NADP + L-Homoserine <=> NADPH + H+ + L-Aspartate4-semialdehyde  (cytosol)
   Genes: bla:BLA_0616

6. Aspartate-Semialdehyde Dehydrogenase (rxn33374_c), EC 1.2.1.11
   NADPH + H+ + 4-Phospho-L-aspartate <=> NADP + Phosphate + L-Aspartate4-semialdehyde  (cytosol)
   Genes: bla:BLA_0205 or kci:CKCE_0405

7. Phosphoglycerate Dehydrogenase (rxn31801_c), EC 1.1.1.95
   3-Phosphoglycerate + NAD <=> 3-Phosphonooxypyruvate + NADH + H+  (cytosol)
   Genes: brs:S23_50970 or bbc:BLC1_1171

8. 3Php Transaminase (rxn20630_c), EC 2.6.1.52
   2-Oxoglutarate + phosphoserine <=> L-Glutamate + 3-Phosphonooxypyruvate  (cytosol)
   Genes: bla:BLA_0429

9. Aspartate Kinase (rxn27724_c), EC 2.7.2.4
   ATP + L-Aspartate <=> 4-Phospho-L-aspartate + ADP  (cytosol)
   Genes: blo:BL0493 or bla:BLA_0203

10. L-O-Phosphoserine phosphohydrolase (rxn30983_c), EC 3.1.3.3
   phosphoserine + H2O => Phosphate + L-Serine  (cytosol)
   Genes: blw:W7Y_0639

11. Tryptophan Synthase (rxn33994_c), EC 4.2.1.20
   L-Serine + Indoleglycerol phosphate <=> H2O + L-Tryptophan + Glyceraldehyde3-phosphate  (cytosol)
   Genes: blc:Balac_0788 or bla:BLA_1311

12. L-Serine Ammonia-Lyase (rxn32961_c), EC 4.2.1.13, 4.3.1.17, 4.3.1.19
   L-Serine => NH3 + Pyruvate  (cytosol)
   Genes: banl:BLAC_07900 or blc:Balac_1011

13. L-Serine Hydro-Lyase (Adding Hydrogen Sulfide, L-Cysteine-Forming) (rxn05909_c), EC 4.2.1.22
   L-Serine + H+ + H2S <=> H2O + L-Cysteine  (cytosol)
   Genes: bla:BLA_1096

14. CYSTATHIONINE-BETA-SYNTHASE-RXN (rxn30635_c), EC 4.2.1.22
   L-Serine + Homocysteine <=> H2O + (2R)-2-azaniumyl-4-{[(2R)-2-azaniumyl-2-carboxylatoethyl]sulfanyl}butanoate  (cytosol)
   Genes: bla:BLA_1096

15. CYSTAGLY-RXN (rxn30633_c)
   H2O + (2R)-2-azaniumyl-4-{[(2R)-2-azaniumyl-2-carboxylatoethyl]sulfanyl}butanoate => NH3 + L-Cysteine + 2-Oxobutyrate  (cytosol)

16. L-serine dehydratase (rxn30143_c), EC 4.3.1.19
   L-Threonine => NH3 + 2-Oxobutyrate  (cytosol)
   Genes: banl:BLAC_07900

17. R09800 (rxn16641_c), EC 3.5.4.44
   Ectoine + H2O <=> (2S)-2-acetamido-4-aminobutanoate  (cytosol)
   Genes: nik:F5I99_17985

18. ATP:L-homoserine O-phosphotransferase (rxn38153_c), EC 2.7.1.39
   ATP + L-Homoserine => O-Phospho-L-homoserine + ADP + H+  (cytosol)
   Genes: bla:BLA_0615

Genes: bla:BLA_1144, bla:BLA_0616, blc:Balac_0788, bla:BLA_1311, brs:S23_50970, bbc:BLC1_1171, blo:BL0493, bla:BLA_0203, blw:W7Y_0639, banl:BLAC_07900, blc:Balac_1011, nik:F5I99_17985, bla:BLA_0429, bla:BLA_0205, kci:CKCE_0405, min:Minf_1669, bla:BLA_1096, bla:BLA_0615